CoA synthesis in Clostridiaceae nov ERR2221361
Subsystem of AGORA2 Clostridiaceae nov ERR2221361, a genome-scale metabolic model of Clostridiaceae nov ERR2221361, version 2.01. It holds 9 reactions and 7 genes.

reaction | equation | compartment | EC | gene rule | PMID
ACPS1: acyl-carrier protein synthase | apoprotein + CoA → acyl carrier protein + H+ + adenosine 3,5-bismonophosphate(4-) | cytosol | 2.7.8.7 | ERR2221361.contigs.RAST.CDS.1230 | -
MOHMT: 3-methyl-2-oxobutanoate hydroxymethyltransferase | 3-methyl-2-oxobutanoate + H2O + 5,10-Methylenetetrahydrofolate → 2-Dehydropantoate + 5,6,7,8-Tetrahydrofolate | cytosol | 2.1.2.11 | ERR2221361.contigs.RAST.CDS.3188 | -
PANTS: pantothenate synthase | beta-alanine + ATP + (R)-Pantoate → AMP + H+ + (R)-Pantothenate + Diphosphate | cytosol | 6.3.2.1 | ERR2221361.contigs.RAST.CDS.3189 | -
PNTK: Pantothenate Kinase | ATP + (R)-Pantothenate → D-4-Phosphopantothenate + ADP + H+ | cytosol | 2.7.1.33 | ERR2221361.contigs.RAST.CDS.839 | -
PPNCL3: Phosphopantothenate-Cysteine Ligase | D-4-Phosphopantothenate + ATP + L-cysteine → N-((R)-4-Phosphopantothenoyl)-L-cysteine + AMP + H+ + Diphosphate | cytosol | 6.3.2.-, 6.3.2.5 | ERR2221361.contigs.RAST.CDS.2593 | -
PPCDC: Phosphopantothenoylcysteine Decarboxylase | N-((R)-4-Phosphopantothenoyl)-L-cysteine + H+ → CO2 + Pantetheine 4-phosphate | cytosol | 4.1.1.36 | ERR2221361.contigs.RAST.CDS.2593 and ERR2221361.contigs.RAST.CDS.2593 | -
PTPAT: Phosphopantetheine Adenylyltransferase (Ec 2.7.7.3) | ATP + H+ + Pantetheine 4-phosphate → Dephospho-CoA + Diphosphate | cytosol | - | ERR2221361.contigs.RAST.CDS.2575 | -
DPCOAK: Dephospho Coenzyme A Kinase | ATP + Dephospho-CoA → ADP + CoA + H+ | cytosol | 2.7.1.24 | ERR2221361.contigs.RAST.CDS.195 | -
r0671: (R)-4-Phosphopantothenate:L-Cysteine Ligase Ec:6.3.2.5 | D-4-Phosphopantothenate + CTP + L-cysteine → N-((R)-4-Phosphopantothenoyl)-L-cysteine + CMP + H+ + Diphosphate | cytosol | 6.3.2.5 | ERR2221361.contigs.RAST.CDS.2593 | -

Genes: ERR2221361.contigs.RAST.CDS.1230, ERR2221361.contigs.RAST.CDS.195, ERR2221361.contigs.RAST.CDS.3188, ERR2221361.contigs.RAST.CDS.3189, ERR2221361.contigs.RAST.CDS.839, ERR2221361.contigs.RAST.CDS.2593, ERR2221361.contigs.RAST.CDS.2575